Methylglyoxal bypass in an organism or community that the file does not name
Subsystem of Result_A_niger_iMA871 (ankueken/SCC), a genome-scale metabolic model of an organism or community that the file does not name. It holds 10 reactions and 7 genes.

1. chemical reaction (69)
   D-Glyceraldehyde 3-phosphate -> Orthophosphate + Methylglyoxal

2. D-Lactaldehyde dehydrogenase (Methylglyoxal reductase) (MGR I) (70)
   NADPH + Methylglyoxal -> NADP(+) + D-Lactaldehyde

3. D-Lactaldehyde dehydrogenase (Methylglyoxal reductase) (MGR I) (70_rev)
   NADP(+) + D-Lactaldehyde -> NADPH + Methylglyoxal

4. Lactoylglutathione lyase (glyoxylase I) (73)
   Glutathione + Methylglyoxal -> S-D-Lactoylglutathione
   Genes: (g37996 or g38904) or g52241

5. Hydroxyacylglutathione hydrolase (glyoxylase II) (74)
   H2O + S-D-Lactoylglutathione -> D-Lactate + Glutathione
   Genes: (g214187 or g48052) or g184532

6. D-lactate dehydrogenase (72)
   D-Lactate + NAD(+) -> NADH + Pyruvate
   Genes: g51812

7. D-lactate dehydrogenase (72_rev)
   NADH + Pyruvate -> D-Lactate + NAD(+)
   Genes: g51812

8. Lactaldehyde dehydrogenase (71)
   H2O + D-Lactaldehyde + NAD(+) -> D-Lactate + NADH

9. Lactoylglutathione lyase (glyoxylase I) (73_rev)
   S-D-Lactoylglutathione -> Glutathione + Methylglyoxal
   Genes: (g37996 or g38904) or g52241

10. Methylglyoxal synthase or non-enzymatic (68)
   Glycerone phosphate -> Orthophosphate + Methylglyoxal